Galactose metabolism in Escherichia coli DEC8C
Subsystem of AGORA2 Escherichia coli DEC8C, a genome-scale metabolic model of Escherichia coli DEC8C, version 2.01. It holds 17 reactions and 19 genes.

1. galactose-6-phosphate isomerase, EC 5.3.1.26
   6-Phospho-D-galactose <-> D-Tagatose 6-phosphate  (cytosol)
   Genes: ECDEC8C_RS00985 or WP_000151734.1
   MetaNetX MNXR55526

2. Galactitol-1-phosphate dehydrogenase, EC 1.1.1.251
   Galactitol 1-phosphate + NAD+ <-> H+ + NADH + D-Tagatose 6-phosphate  (cytosol)
   Genes: (ECDEC8C_RS16600 or WP_000844219.1) or (WP_000844219.1 or ECDEC8C_RS16600)
   MetaNetX MNXR2713

3. galactonate dehydratase, EC 4.2.1.6
   D-Galactonate -> 2-Dehydro-3-deoxy-D-galactonate + H2O  (cytosol)
   Genes: ECDEC8C_RS26355 or ECDEC8C_RS26355
   MetaNetX MNXR2500

4. 2-dehydro-3-deoxygalactonokinase, EC 2.7.1.58
   2-Dehydro-3-deoxy-D-galactonate + ATP -> 2-Dehydro-3-deoxy-D-galactonate 6-phosphate + ADP + H+  (cytosol)
   Genes: ECDEC8C_RS26365
   MetaNetX MNXR33792

5. 2-dehydro-3-deoxy-6-phosphogalactonate aldolase, EC 4.1.2.21
   2-Dehydro-3-deoxy-D-galactonate 6-phosphate <-> Glyceraldehyde 3-phosphate + Pyruvate  (cytosol)
   Genes: ECDEC8C_RS26360 or ECDEC8C_RS22870
   MetaNetX MNXR55208

6. Tagatose-bisphosphate aldolase, EC 4.1.2.40
   D-Tagatose 1,6-biphosphate <-> Dihydroxyacetone phosphate + Glyceraldehyde 3-phosphate  (cytosol)
   Genes: ECDEC8C_RS23290
   MetaNetX MNXR51075

7. galactitol-1-phosphate:NAD+ oxidoreductase
   Galactitol 1-phosphate + NAD+ <-> L-Tagatose 6-phosphate + NADH  (cytosol)
   Genes: WP_000844219.1 or ECDEC8C_RS16600

8. 3-Ketolactose galactohydrolase
   3-Ketolactose + H2O <-> 3-Keto-beta-D-galactose + beta D-glucose  (cytosol)
   Genes: ECDEC8C_RS02645

9. b-galactosidase, EC 3.2.1.23
   H2O + Lactose -> D-Galactose + D-glucose  (cytosol)
   Genes: ECDEC8C_RS02645 or ECDEC8C_RS02645
   MetaNetX MNXR93705

10. D-Galactose:NAD+ 1-oxidoreductase
   D-Galactose + H+ + NADH <-> galactitol + NAD+  (cytosol)
   Genes: WP_001058807.1

11. D-Galactose:NADP+ 1-Oxidoreductase, EC 1.1.1.21
   D-Galactose + H+ + NADPH <-> galactitol + NADP+  (cytosol)
   Genes: WP_001058807.1
   Rhea 37970; KEGG R01095; MetaNetX MNXR100003

12. Galactokinase, EC 2.7.1.6
   ATP + D-Galactose -> ADP + D-galactopyranose 1-phosphate + H+  (cytosol)
   Genes: ECDEC8C_RS05000 or WP_000053446.1
   MetaNetX MNXR32659

13. Galactose-1-Phosphate Uridylyltransferase, EC 2.7.7.10, 2.7.7.64
   D-galactopyranose 1-phosphate + H+ + UTP <-> Diphosphate + UDP-D-galactose(2-)  (cytosol)
   Genes: WP_000191531.1 or ECDEC8C_RS04995
   Rhea 14212; KEGG R00502; MetaNetX MNXR100014

14. UDPglucose 4-Epimerase, EC 5.1.3.2
   UDPglucose <-> UDP-D-galactose(2-)  (cytosol)
   KEGG R00291; MetaNetX MNXR105057

15. UDPglucose-Hexose-1-Phosphate Uridylyltransferase, EC 2.7.7.12
   D-galactopyranose 1-phosphate + UDPglucose <-> D-Glucose 1-phosphate + UDP-D-galactose(2-)  (cytosol)
   KEGG R00955; MetaNetX MNXR105090

16. UTP-Glucose-1-Phosphate Uridylyltransferase, EC 2.7.7.9
   D-Glucose 1-phosphate + H+ + UTP <-> Diphosphate + UDPglucose  (cytosol)
   Genes: ECDEC8C_RS16405 or WP_000718995.1 or ECDEC8C_RS09840
   MetaNetX MNXR69105

17. 1,4-Lactone hydroxyacylhydrolase
   1,4-Lactone + H2O <-> 4-Hydroxyacid + H+  (cytosol)
   Genes: WP_000635545.1

Genes: ECDEC8C_RS26365, ECDEC8C_RS26360, ECDEC8C_RS22870, WP_001058807.1, ECDEC8C_RS00985, WP_000151734.1, ECDEC8C_RS26355, ECDEC8C_RS05000, WP_000053446.1, WP_000191531.1, ECDEC8C_RS04995, ECDEC8C_RS16405, WP_000718995.1, ECDEC8C_RS09840, ECDEC8C_RS16600, WP_000844219.1, ECDEC8C_RS02645, WP_000635545.1, ECDEC8C_RS23290